Degradation of aromatic compounds - Moritella yayanosii
KEGG pathway mya01220
Organism: Moritella yayanosii (Prokaryotes > Bacteria > other Gammaproteobacteria > Moritella)
Derived from the reference map by orthology, which does not show that the pathway is active here.
Class: Pathway map

## Reactions
- Acetaldehyde => Acetyl-CoA. Acetaldehyde + CoA + NAD+ <=> Acetyl-CoA + NADH + H+ (R00228, EC 1.2.1.10). Catalysed by acetaldehyde dehydrogenase / alcohol dehydrogenase: adhE (MORIYA_0030).
- 2-Carboxy-2,5-dihydro-5-oxofuran-2-acetate => 2-Oxo-2,3-dihydrofuran-5-acetate. 2-Carboxy-2,5-dihydro-5-oxofuran-2-acetate <=> 2-Oxo-2,3-dihydrofuran-5-acetate + CO2 (R03470, EC 4.1.1.44). Catalysed by 4-carboxymuconolactone decarboxylase: MORIYA_2554.
- Phenol => 4-Hydroxybenzoate. 4-Hydroxybenzoate <=> Phenol + CO2 (R01238, EC 4.1.1.61). Catalysed by flavin prenyltransferase: ubiX (MORIYA_3651).
- 1-Hydroxymethylnaphthalene => 1-Naphthaldehyde. 1-Hydroxymethylnaphthalene + NAD+ <=> 1-Naphthaldehyde + NADH + H+ (R06917, EC 1.1.1.1). Catalysed by S-(hydroxymethyl)glutathione dehydrogenase / alcohol dehydrogenase: frmA (MORIYA_3181); acetaldehyde dehydrogenase / alcohol dehydrogenase: adhE.
- (2-Naphthyl)methanol => 2-Naphthaldehyde. (2-Naphthyl)methanol + NAD+ <=> 2-Naphthaldehyde + NADH + H+ (R06927, EC 1.1.1.1). Catalysed by S-(hydroxymethyl)glutathione dehydrogenase / alcohol dehydrogenase: frmA; acetaldehyde dehydrogenase / alcohol dehydrogenase: adhE.
